iHQW-TK (6) (AlCenme1/SM-GSMM-H.walsbyi): Transport, ABC system
Organism: an organism or community that the file does not name
11 reactions and 18 genes.
The model file names no subsystems; reactions are grouped by the subsystem or pathway that their identifiers have in BiGG, VMH, KEGG or MetaCyc, so a group may be only a fragment of its pathway.

reaction | equation | compartment | EC | gene rule | PMID
GABA transport via ABC system  periplasm | 4-Aminobutanoate [periplasm] + ATP [cytosol] + H2O [cytosol] => 4-Aminobutanoate [cytosol] + ADP [cytosol] + H+ [cytosol] + Phosphate [cytosol] | several | - | WP_011570714.1 and WP_011570716.1 | -
Cis 4 Hydroxy D proline transport via ABC system | Cis 4 Hydroxy D proline [periplasm] + ATP [cytosol] + H2O [cytosol] => Cis 4 Hydroxy D proline [cytosol] + ADP [cytosol] + H+ [cytosol] + Phosphate [cytosol] | several | - | - | -
D amino valeric acid transport via ABC system  periplasm | 5-Aminopentanoate [periplasm] + ATP [cytosol] + H2O [cytosol] => 5-Aminopentanoate [cytosol] + ADP [cytosol] + H+ [cytosol] + Phosphate [cytosol] | several | - | WP_011570895.1 and WP_011570896.1 and WP_011570897.1 and WP_011572388.1 and WP_011572504.1 | -
L Alaninylglutamate  LalaLglu  transport via ABC system  periplasm | L-alanine-L-glutamate [periplasm] + ATP [cytosol] + H2O [cytosol] => L-alanine-L-glutamate [cytosol] + ADP [cytosol] + H+ [cytosol] + Phosphate [cytosol] | several | - | WP_011570765.1 and WP_011571709.1 and WP_011571710.1 | -
D lysine transport via ABC system  periplasm | ATP [cytosol] + H2O [cytosol] + D-Lysine [periplasm] => ADP [cytosol] + H+ [cytosol] + D-Lysine [cytosol] + Phosphate [cytosol] | several | - | WP_011571953.1 | -
L Glycinilglycine  Gly Gly  transport via ABC system  periplasm | ATP [cytosol] + Glycylglycine [periplasm] + H2O [cytosol] => ADP [cytosol] + Glycylglycine [cytosol] + H+ [cytosol] + Phosphate [cytosol] | several | - | WP_011570765.1 and WP_011571709.1 and WP_011571710.1 | -
L leucylleucine  leuleu  transport via ABC system  periplasm | ATP [cytosol] + H2O [cytosol] + Leucylleucine [periplasm] => ADP [cytosol] + H+ [cytosol] + Leucylleucine [cytosol] + Phosphate [cytosol] | several | - | WP_011570765.1 and WP_011571709.1 and WP_011571710.1 | -
Carbamoylputrescine transport via ABC system  periplasm | N-Carbamoylputrescine [periplasm] + ATP [cytosol] + H2O [cytosol] => N-Carbamoylputrescine [cytosol] + ADP [cytosol] + H+ [cytosol] + Phosphate [cytosol] | several | - | - | -
Phosphate transport via ABC system  uptake  periplasm | ATP [cytosol] + H2O [cytosol] + Diphosphate [periplasm] => ADP [cytosol] + H+ [cytosol] + Phosphate [cytosol] + Diphosphate [cytosol] | several | - | WP_231858931.1 | -
Urea transport via ABC system (periplasm) | ATP [cytosol] + H2O [cytosol] + Urea [periplasm] => ADP [cytosol] + H+ [cytosol] + Phosphate [cytosol] + Urea [cytosol] | several | - | (WP_011572785.1 and WP_011572786.1 and WP_011572788.1) or (WP_011572785.1 and WP_011572786.1 and WP_011572787.1 and WP_011572789.1) | -
Pentanesulfonate transport via ABC system  periplasm | ATP [cytosol] + H2O [cytosol] + Pentanesulfonate [periplasm] => ADP [cytosol] + H+ [cytosol] + Pentanesulfonate [cytosol] + Phosphate [cytosol] | several | - | WP_011571858.1 | -

Genes: WP_011570714.1, WP_011570716.1, WP_011570895.1, WP_011570896.1, WP_011570897.1, WP_011572388.1, WP_011572504.1, WP_011570765.1, WP_011571709.1, WP_011571710.1, WP_011571953.1, WP_231858931.1, WP_011572785.1, WP_011572786.1, WP_011572788.1, WP_011572787.1, WP_011572789.1, WP_011571858.1